Metabolic pathways - Thalassococcus sp. S3 (part 6 of 9)
KEGG pathway thaa01100
Organism: Thalassococcus sp. S3 (Prokaryotes > Bacteria > Alphaproteobacteria > Thalassococcus)
The steps and any description are KEGG's general ones. This genome's genes are matched to them by orthology.

Further reactions:
- Acetate <=> Acetyl phosphate. ATP + Acetate <=> ADP + Acetyl phosphate (R00315, EC 2.7.2.1). Catalysed by acetate kinase: CFI11_05600, CFI11_18010.
- Acetate <=> Acetyl-CoA. ATP + Acetate + CoA <=> AMP + Diphosphate + Acetyl-CoA (R00235, EC 6.2.1.1). Catalysed by acetyl-CoA synthetase: acs (CFI11_14320).
- L-Gulonate <=> L-Gulono-1,4-lactone. L-Gulono-1,4-lactone + H2O <=> L-Gulonate (R02933, EC 3.1.1.17). Catalysed by gluconolactonase: CFI11_03310, CFI11_23770.
- 5,10-Methylenetetrahydrofolate <=> 5-Methyltetrahydrofolate. 5-Methyltetrahydrofolate + NAD+ <=> 5,10-Methylenetetrahydrofolate + NADH + H+ (R07168, EC 1.5.1.54). Catalysed by methylenetetrahydrofolate reductase (NADH): metF (CFI11_07885), CFI11_12205.
- Phosphoenolpyruvate <=> 3-Phosphonopyruvate (R00661, EC 5.4.2.9). Catalysed by phosphoenolpyruvate phosphomutase: aepX (CFI11_00245).
- Thiamin monophosphate <=> Thiamine. Thiamin monophosphate + H2O <=> Thiamine + Orthophosphate (R02135, EC 3.1.3.1). Catalysed by alkaline phosphatase: CFI11_04495.
- Thiamine <=> Thiamin diphosphate. ATP + Thiamine <=> AMP + Thiamin diphosphate (R00619, EC 2.7.6.2). Catalysed by thiamine pyrophosphokinase: CFI11_16220.
- L-Tryptophan <=> Tryptamine. L-Tryptophan <=> Tryptamine + CO2 (R00685, EC 4.1.1.105, 4.1.1.28). Catalysed by aromatic-L-amino-acid/L-tryptophan decarboxylase: CFI11_01610.
- 2-trans,6-trans-Farnesal <=> Farnesoic acid. 2-trans,6-trans-Farnesal + NAD+ + H2O <=> Farnesoic acid + NADH + H+ (R08146, EC 1.2.1.3). Catalysed by aldehyde dehydrogenase (NAD+): CFI11_19175, CFI11_21365, CFI11_21475, CFI11_23620.
- (S)-Malate <=> Glyoxylate. (S)-Malate + CoA <=> Acetyl-CoA + H2O + Glyoxylate (R00472, EC 2.3.3.9). Catalysed by malate synthase: CFI11_08650.
- 5-Hydroxyisourate <=> 5-Hydroxy-2-oxo-4-ureido-2,5-dihydro-1H-imidazole-5-carboxylate. 5-Hydroxyisourate + H2O <=> 5-Hydroxy-2-oxo-4-ureido-2,5-dihydro-1H-imidazole-5-carboxylate (R06601, EC 3.5.2.17). Catalysed by 5-hydroxyisourate hydrolase: uraH (CFI11_21335).
- (S)-Allantoin <=> Allantoate. (S)-Allantoin + H2O <=> Allantoate (R02425, EC 3.5.2.5). Catalysed by allantoinase: uraD (CFI11_21330).
- Maleamate <=> Maleic acid. Maleic acid + Ammonia <=> Maleamate + H2O (R03540, EC 3.5.1.107). Catalysed by maleamate amidohydrolase: CFI11_12330.
- Maleic acid <=> Fumarate (R01087, EC 5.2.1.1). Catalysed by maleate isomerase: CFI11_01520, CFI11_12310.
- L-Threonine <=> 2-Oxobutanoate. L-Threonine <=> 2-Oxobutanoate + Ammonia (R00996, EC 4.3.1.19). Catalysed by threonine dehydratase: CFI11_05735, CFI11_22925, CFI11_23370.
- L-Tyrosine <=> Tyramine. L-Tyrosine <=> Tyramine + CO2 (R00736, EC 4.1.1.28). Catalysed by aromatic-L-amino-acid/L-tryptophan decarboxylase: CFI11_01610.
- Ammonia <=> L-Glutamine. ATP + L-Glutamate + Ammonia <=> ADP + Orthophosphate + L-Glutamine (R00253, EC 6.3.1.2). Catalysed by glutamine synthetase: CFI11_05155, glnA (CFI11_15950), CFI11_16340, CFI11_16350, CFI11_17530.
- (2R)-3-Sulfolactate <=> 3-Sulfopyruvate. (2R)-3-Sulfolactate + NAD+ <=> 3-Sulfopyruvate + NADH + H+ (R07136, EC 1.1.1.37). Catalysed by malate dehydrogenase: mdh.
- L-Arginine <=> L-Ornithine + Urea. L-Arginine + H2O <=> L-Ornithine + Urea (R00551, EC 3.5.3.1). Catalysed by arginase: rocF (CFI11_10540).
- 3-Oxopropanoate <=> Acetyl-CoA. 3-Oxopropanoate + CoA + NAD+ <=> Acetyl-CoA + CO2 + NADH + H+ (R00705, EC 1.2.1.18, 1.2.1.27). Catalysed by malonate-semialdehyde dehydrogenase (acetylating) / methylmalonate-semialdehyde dehydrogenase: mmsA (CFI11_13525).
- 3-Oxopropanoate <=> Acetyl-CoA. 3-Oxopropanoate + CoA + NADP+ <=> Acetyl-CoA + CO2 + NADPH + H+ (R00706, EC 1.2.1.18). Catalysed by malonate-semialdehyde dehydrogenase (acetylating) / methylmalonate-semialdehyde dehydrogenase: mmsA.
- O-Phospho-L-homoserine <=> L-Threonine. O-Phospho-L-homoserine + H2O <=> L-Threonine + Orthophosphate (R01466, EC 4.2.3.1). Catalysed by threonine synthase: CFI11_17160.
- Reduced FMN <=> FMN. Reduced FMN + NAD+ <=> FMN + NADH + H+ (R05705, EC 1.5.1.42). Catalysed by sulfoquinovose monooxygenase component: CFI11_14355.
- 2-Hydroxy-5-carboxymethylmuconate semialdehyde <=> 5-Carboxymethyl-2-hydroxymuconate. 2-Hydroxy-5-carboxymethylmuconate semialdehyde + NAD+ + H2O <=> 5-Carboxymethyl-2-hydroxymuconate + NADH + H+ (R04418, EC 1.2.1.60). Catalysed by 5-carboxymethyl-2-hydroxymuconic-semialdehyde dehydrogenase: hpaE (CFI11_01620).
- 5-Carboxymethyl-2-hydroxymuconate <=> 5-Carboxy-2-oxohept-3-enedioate (R04379, EC 5.3.3.10). Catalysed by 5-carboxymethyl-2-hydroxymuconate isomerase: CFI11_01625.
- Trimethylamine <=> 2-(Methylthio)ethanesulfonate. Trimethylamine + Coenzyme M <=> 2-(Methylthio)ethanesulfonate + Dimethylamine (R09124, EC 2.1.1.250). Catalysed by trimethylamine---corrinoid protein Co-methyltransferase: CFI11_08045, CFI11_10475, CFI11_10900, CFI11_17610, CFI11_19160.
- D-Galacturonate <=> D-Tagaturonate (R01983, EC 5.3.1.12). Catalysed by glucuronate isomerase: CFI11_24340.
- Acetoacetate <=> (R)-3-Hydroxybutanoate. (R)-3-Hydroxybutanoate + NAD+ <=> Acetoacetate + NADH + H+ (R01361, EC 1.1.1.30). Catalysed by 3-hydroxybutyrate dehydrogenase: CFI11_11095.
- (Z)-3-Ureidoacrylate peracid <=> (Z)-3-Peroxyaminoacrylate. (Z)-3-Ureidoacrylate peracid + H2O <=> (Z)-3-Peroxyaminoacrylate + Carbamate (R09947, EC 3.5.1.110). Catalysed by ureidoacrylate peracid hydrolase: CFI11_22545.
- 3-Aminopropanal <=> beta-Alanine. 3-Aminopropanal + NAD+ + H2O <=> beta-Alanine + NADH + H+ (R00904, EC 1.2.1.3). Catalysed by aldehyde dehydrogenase (NAD+): CFI11_19175, CFI11_21365, CFI11_21475, CFI11_23620.
- S-(Hercyn-2-yl)-L-cysteine S-oxide <=> Ergothioneine. S-(Hercyn-2-yl)-L-cysteine S-oxide + Reduced acceptor <=> Ergothioneine + Pyruvate + Ammonia + Acceptor (R11023, EC 4.4.1.36). Catalysed by hercynylcysteine S-oxide lyase: CFI11_23650.
- UDP-2-acetamido-2-deoxy-alpha-D-ribo-hex-3-uluronate <=> UDP-2-acetamido-3-amino-2,3-dideoxy-alpha-D-glucuronate. UDP-2-acetamido-2-deoxy-alpha-D-ribo-hex-3-uluronate + L-Glutamate <=> UDP-2-acetamido-3-amino-2,3-dideoxy-alpha-D-glucuronate + 2-Oxoglutarate (R10141, EC 2.6.1.98). Catalysed by UDP-2-acetamido-2-deoxy-ribo-hexuluronate aminotransferase: CFI11_15985.
- S,S-Dimethyl-beta-propiothetin <=> Dimethyl sulfide + Acrylic acid (R02574, EC 4.4.1.3). Catalysed by dimethylpropiothetin dethiomethylase: CFI11_16010.
- gamma-Carotene <=> 1'-Hydroxy-gamma-carotene. gamma-Carotene + H2O <=> 1'-Hydroxy-gamma-carotene (R07516, EC 4.2.1.131). Catalysed by carotenoid 1,2-hydratase: CFI11_23525.
- 1'-Hydroxy-1',2'-dihydro-beta,psi-caroten-4'-one <=> Thiothece-474. 1'-Hydroxy-1',2'-dihydro-beta,psi-caroten-4'-one + S-Adenosyl-L-methionine <=> Thiothece-474 + S-Adenosyl-L-homocysteine (R12753, EC 2.1.1.210). Catalysed by demethylspheroidene O-methyltransferase: CFI11_23540.
- 1D-myo-Inositol 3-phosphate <=> myo-Inositol. 1D-myo-Inositol 3-phosphate + H2O <=> myo-Inositol + Orthophosphate (R01187, EC 3.1.3.25). Catalysed by myo-inositol-1(or 4)-monophosphatase: CFI11_04840, CFI11_07915, CFI11_21710.
- Glycerone <=> Glycerone phosphate. ATP + Glycerone <=> ADP + Glycerone phosphate (R01011, EC 2.7.1.29). Catalysed by glycerone kinase: CFI11_04965.
- Agmatine <=> Putrescine. Agmatine + H2O <=> Putrescine + Urea (R01157, EC 3.5.3.11). Catalysed by agmatinase: speB (CFI11_10355), CFI11_13775.
- gamma-L-Glutamylputrescine <=> gamma-Glutamyl-gamma-aminobutyraldehyde. gamma-L-Glutamylputrescine + H2O + Oxygen <=> gamma-Glutamyl-gamma-aminobutyraldehyde + Ammonia + Hydrogen peroxide (R07415, EC 1.4.3.-). Catalysed by gamma-glutamylputrescine oxidase: CFI11_16355.
- 5-Hydroxy-L-tryptophan <=> Serotonin. 5-Hydroxy-L-tryptophan <=> Serotonin + CO2 (R02701, EC 4.1.1.28). Catalysed by aromatic-L-amino-acid/L-tryptophan decarboxylase: CFI11_01610.
- 3,4-Dihydroxy-L-phenylalanine <=> Dopamine. 3,4-Dihydroxy-L-phenylalanine <=> Dopamine + CO2 (R02080, EC 4.1.1.28). Catalysed by aromatic-L-amino-acid/L-tryptophan decarboxylase: CFI11_01610.
- 6-Phospho-D-gluconate <=> 2-Dehydro-3-deoxy-6-phospho-D-gluconate. 6-Phospho-D-gluconate <=> 2-Dehydro-3-deoxy-6-phospho-D-gluconate + H2O (R02036, EC 4.2.1.12). Catalysed by phosphogluconate dehydratase: CFI11_01280.
- Sulfate <=> Adenylyl sulfate. ATP + Sulfate <=> Diphosphate + Adenylyl sulfate (R00529, EC 2.7.7.4). Catalysed by sulfate adenylyltransferase: CFI11_06790.
- 3'-Phosphoadenylyl sulfate <=> Sulfite. Thioredoxin + 3'-Phosphoadenylyl sulfate <=> Thioredoxin disulfide + Sulfite + Adenosine 3',5'-bisphosphate (R02021, EC 1.8.4.8). Catalysed by phosphoadenosine phosphosulfate reductase: CFI11_09345.
- Sulfite <=> Hydrogen sulfide. Hydrogen sulfide + 3 NADP+ + 3 H2O <=> Sulfite + 3 NADPH + 3 H+ (R00858, EC 1.8.1.2). Catalysed by sulfite reductase (NADPH) hemoprotein beta-component: CFI11_09350.
- 2-Oxo-2,3-dihydrofuran-5-acetate <=> 3-Oxoadipate. 2-Oxo-2,3-dihydrofuran-5-acetate + H2O <=> 3-Oxoadipate (R02991, EC 3.1.1.24). Catalysed by 3-oxoadipate enol-lactonase: pcaD (CFI11_05725).
- sn-Glycerol 3-phosphate <=> 1-Acyl-sn-glycerol 3-phosphate. sn-Glycerol 3-phosphate + Acyl-CoA <=> 1-Acyl-sn-glycerol 3-phosphate + CoA (R00851, EC 2.3.1.15). Catalysed by glycerol-3-phosphate O-acyltransferase: CFI11_20740.
- 1-Acyl-sn-glycerol 3-phosphate <=> Phosphatidate. Phosphatidate + CoA <=> 1-Acyl-sn-glycerol 3-phosphate + Acyl-CoA (R02241, EC 2.3.1.51). Catalysed by 1-acyl-sn-glycerol-3-phosphate acyltransferase: CFI11_04270.
- 2,5-Dioxopentanoate <=> 2-Oxoglutarate. 2,5-Dioxopentanoate + NADP+ + H2O <=> 2-Oxoglutarate + NADPH + H+ (R00264, EC 1.2.1.26, 1.2.1.3). Catalysed by aldehyde dehydrogenase (NAD+): CFI11_19175, CFI11_21365, CFI11_21475, CFI11_23620; 2,5-dioxopentanoate dehydrogenase: CFI11_19990.
- (S)-1-Pyrroline-5-carboxylate <=> L-Proline. L-Proline + NAD+ <=> (S)-1-Pyrroline-5-carboxylate + NADH + H+ (R01248, EC 1.5.1.2). Catalysed by pyrroline-5-carboxylate reductase: CFI11_06835.
- Prephenate <=> 3-(4-Hydroxyphenyl)pyruvate. Prephenate + NAD+ <=> 3-(4-Hydroxyphenyl)pyruvate + CO2 + NADH + H+ (R01728, EC 1.3.1.12). Catalysed by cyclohexadieny/prephenate dehydrogenase: CFI11_06550, CFI11_12505.
- Succinate semialdehyde <=> Succinate. Succinate semialdehyde + NAD+ + H2O <=> Succinate + NADH + H+ (R00713, EC 1.2.1.16). Catalysed by succinate-semialdehyde dehydrogenase / glutarate-semialdehyde dehydrogenase: gabD.
- Succinate semialdehyde <=> Succinate. Succinate semialdehyde + NADP+ + H2O <=> Succinate + NADPH + H+ (R00714, EC 1.2.1.16, 1.2.1.79). Catalysed by succinate-semialdehyde dehydrogenase / glutarate-semialdehyde dehydrogenase: gabD.
- L-Arogenate <=> L-Tyrosine. L-Arogenate + NAD+ <=> L-Tyrosine + CO2 + NADH + H+ (R00732, EC 1.3.1.43). Catalysed by cyclohexadieny/prephenate dehydrogenase: CFI11_06550, CFI11_12505.
- Phosphatidate <=> CDP-diacylglycerol. CTP + Phosphatidate <=> Diphosphate + CDP-diacylglycerol (R01799, EC 2.7.7.41). Catalysed by phosphatidate cytidylyltransferase: CFI11_10700.
- L-Arogenate <=> L-Phenylalanine. L-Arogenate <=> L-Phenylalanine + H2O + CO2 (R00691, EC 4.2.1.51). Catalysed by prephenate dehydratase: CFI11_20070.
- Sphingosine 1-phosphate <=> Ethanolamine phosphate. Sphingosine 1-phosphate <=> Ethanolamine phosphate + Hexadecenal (R06516, EC 4.1.2.27). Catalysed by sphinganine-1-phosphate aldolase: CFI11_20965.
- D-Glucose 1-phosphate <=> D-Glucose 6-phosphate (R08639, EC 5.4.2.2). Catalysed by phosphomannomutase / phosphoglucomutase: CFI11_07000.
- D-Arginine <=> 5-Guanidino-2-oxopentanoate. D-Arginine + Acceptor + H2O <=> 5-Guanidino-2-oxopentanoate + Ammonia + Reduced acceptor (R11018, EC 1.4.99.6). Catalysed by D-arginine dehydrogenase: CFI11_17865.
- Hexadecanoic acid <=> Palmitoyl-CoA. ATP + Hexadecanoic acid + CoA <=> AMP + Palmitoyl-CoA + Diphosphate (R01280, EC 6.2.1.3). Catalysed by long-chain-fatty-acid---CoA ligase: CFI11_03920, CFI11_05370, CFI11_15295, CFI11_17755.
- Ubiquinone + NADH + H+ => Ubiquinol + NAD+. Ubiquinone + NADH + H+ + 4 H+ <=> Ubiquinol + NAD+ + 4 H+ (R11945, EC 7.1.1.2). Catalysed by NADH-quinone oxidoreductase subunit A: CFI11_08885; NADH-quinone oxidoreductase subunit B: CFI11_08890; NADH-quinone oxidoreductase subunit C: CFI11_08900; NADH-quinone oxidoreductase subunit D: CFI11_08905; NADH-quinone oxidoreductase subunit E: CFI11_08910; NADH-quinone oxidoreductase subunit F: CFI11_08925; NADH-quinone oxidoreductase subunit G: CFI11_08955; NADH-quinone oxidoreductase subunit H: CFI11_08965; NADH-quinone oxidoreductase subunit I: CFI11_08975; NADH-quinone oxidoreductase subunit J: CFI11_08990; NADH-quinone oxidoreductase subunit K: CFI11_08995; NADH-quinone oxidoreductase subunit L: CFI11_09000; NADH-quinone oxidoreductase subunit M: CFI11_09005; NADH-quinone oxidoreductase subunit N: CFI11_09010.
- D-Ribose 5-phosphate <=> 5-Phospho-alpha-D-ribose 1-diphosphate. ATP + D-Ribose 5-phosphate <=> AMP + 5-Phospho-alpha-D-ribose 1-diphosphate (R01049, EC 2.7.6.1). Catalysed by ribose-phosphate pyrophosphokinase: CFI11_06635.
- Thiosulfate <=> Sulfate. Thiosulfate + 5 H2O + 8 Ferricytochrome c <=> 2 Sulfate + 8 Ferrocytochrome c + 10 H+ (R10151). Catalysed by L-cysteine S-thiosulfotransferase: soxA (CFI11_15420); L-cysteine S-thiosulfotransferase: soxX (CFI11_15435); S-sulfosulfanyl-L-cysteine sulfohydrolase: soxB (CFI11_15415); sulfane dehydrogenase subunit SoxC: soxC (CFI11_15410); sulfur-oxidizing protein SoxY: soxY (CFI11_15430); sulfur-oxidizing protein SoxZ: soxZ (CFI11_15425); S-disulfanyl-L-cysteine oxidoreductase SoxD: CFI11_15405.
- 2-Oxoadipate <=> Glutaryl-CoA. 2-Oxoadipate + CoA + NAD+ <=> Glutaryl-CoA + CO2 + NADH + H+ (R01933, EC 1.2.1.-). Catalysed by dihydrolipoyl dehydrogenase: lpdA; 2-oxoglutarate dehydrogenase E2 component (dihydrolipoamide succinyltransferase): CFI11_04300.
- Malonyl-[acyl-carrier protein] + Hexadecanoyl-[acp] <=> 3-Oxostearoyl-[acp]. Hexadecanoyl-[acp] + Malonyl-[acyl-carrier protein] <=> 3-Oxostearoyl-[acp] + Acyl-carrier protein + CO2 (R07762, EC 2.3.1.179, 2.3.1.41). Catalysed by 3-oxoacyl-[acyl-carrier-protein] synthase I: CFI11_05755; 3-oxoacyl-[acyl-carrier-protein] synthase II: fabF.
- 3-Oxostearoyl-[acp] <=> (3R)-3-Hydroxyoctadecanoyl-[acyl-carrier protein]. 3-Oxostearoyl-[acp] + NADPH + H+ <=> (3R)-3-Hydroxyoctadecanoyl-[acyl-carrier protein] + NADP+ (R07763, EC 1.1.1.100). Catalysed by 3-oxoacyl-[acyl-carrier protein] reductase: CFI11_03700, CFI11_06165, CFI11_09070, fabG, CFI11_22810.
- (3R)-3-Hydroxyoctadecanoyl-[acyl-carrier protein] <=> (2E)-Octadecenoyl-[acp]. (3R)-3-Hydroxyoctadecanoyl-[acyl-carrier protein] <=> (2E)-Octadecenoyl-[acp] + H2O (R07764, EC 2.3.1.-, 4.2.1.-). Catalysed by 3-hydroxyacyl-[acyl-carrier-protein] dehydratase: fabZ.
- (2E)-Octadecenoyl-[acp] <=> Octadecanoyl-[acyl-carrier protein]. (2E)-Octadecenoyl-[acp] + NADH + H+ <=> Octadecanoyl-[acyl-carrier protein] + NAD+ (R07765, EC 1.3.1.9). Catalysed by enoyl-[acyl-carrier protein] reductase I: CFI11_05750, CFI11_13280.
- Retinol <=> Retinal. Retinol + NAD+ <=> Retinal + NADH + H+ (R02124, EC 1.1.1.1). Catalysed by S-(hydroxymethyl)glutathione dehydrogenase / alcohol dehydrogenase: CFI11_01375; alcohol dehydrogenase, propanol-preferring: CFI11_00135.
- CoA <=> Acyl-carrier protein. CoA + Apo-[acyl-carrier protein] <=> Adenosine 3',5'-bisphosphate + Acyl-carrier protein (R01625, EC 2.7.8.7, 2.7.8.-). Catalysed by holo-[acyl-carrier protein] synthase: CFI11_02085; 4'-phosphopantetheinyl transferase: CFI11_00420.
- Pantetheine 4'-phosphate <=> Dephospho-CoA. Dephospho-CoA + H2O <=> Pantetheine 4'-phosphate + AMP (R03036, EC 3.6.1.9). Catalysed by nucleoside triphosphate diphosphatase: CFI11_10345.
- Acetyl-CoA <=> Malonyl-CoA. Malonyl-CoA <=> Acetyl-CoA + CO2 (R00233, EC 4.1.1.9). Catalysed by malonyl-CoA decarboxylase: CFI11_03235, CFI11_20840.
- Acetoacetyl-CoA <=> Acetoacetate. Succinyl-CoA + Acetoacetate <=> Succinate + Acetoacetyl-CoA (R00410, EC 2.8.3.5). Catalysed by 3-oxoacid CoA-transferase subunit A: CFI11_17210; 3-oxoacid CoA-transferase subunit B: CFI11_17220.
- Acetoacetyl-CoA <=> Acetoacetate. ATP + Acetoacetate + CoA <=> AMP + Diphosphate + Acetoacetyl-CoA (R01357, EC 6.2.1.16). Catalysed by acetoacetyl-CoA synthetase: CFI11_11875.
- Acetoacetyl-CoA <=> (S)-3-Hydroxybutanoyl-CoA. (S)-3-Hydroxybutanoyl-CoA + NADP+ <=> Acetoacetyl-CoA + NADPH + H+ (R01976, EC 1.1.1.157). Catalysed by 3-hydroxybutyryl-CoA dehydrogenase: CFI11_02235.
- (S)-3-Hydroxybutanoyl-CoA <=> (R)-3-Hydroxybutanoyl-CoA (R03276, EC 5.1.2.3). Catalysed by 3-hydroxyacyl-CoA dehydrogenase / enoyl-CoA hydratase / 3-hydroxybutyryl-CoA epimerase: CFI11_07440.
- (R)-3-Hydroxybutanoyl-CoA <=> Poly-beta-hydroxybutyrate. n (R)-3-Hydroxybutanoyl-CoA <=> Poly-beta-hydroxybutyrate + n CoA (R04254, EC 2.3.1.304). Catalysed by poly[(R)-3-hydroxyalkanoate] polymerase subunit PhaC: CFI11_16380.
- Poly-beta-hydroxybutyrate <=> (R)-3-((R)-3-Hydroxybutanoyloxy)butanoate. Poly-beta-hydroxybutyrate + H2O <=> Poly[(R)-3-hydroxybutanoate]x + (R)-3-((R)-3-Hydroxybutanoyloxy)butanoate (R05118, EC 3.1.1.75). Catalysed by poly(3-hydroxybutyrate) depolymerase: CFI11_16385.
- Episterol <=> 5,7,24(28)-Ergostatrienol. Episterol + 2 Ferrocytochrome b5 + Oxygen + 2 H+ <=> 5,7,24(28)-Ergostatrienol + 2 Ferricytochrome b5 + 2 H2O (R07505). Catalysed by Delta7-sterol 5-desaturase: CFI11_22800.
- Methylmalonate <=> (R)-Methylmalonyl-CoA. Methylmalonate + CoA + ATP <=> (R)-Methylmalonyl-CoA + AMP + Diphosphate (R03383, EC 6.2.1.-). Catalysed by malonyl-CoA/methylmalonyl-CoA synthetase: CFI11_03240.
- Propanoyl-CoA <=> 2-Methylacetoacetyl-CoA. Propanoyl-CoA + Acetyl-CoA <=> CoA + 2-Methylacetoacetyl-CoA (R00927, EC 2.3.1.16). Catalysed by acetyl-CoA acyltransferase: CFI11_12005.
- Glyoxylate + L-Aspartate <=> Oxaloacetate + Glycine. Glycine + Oxaloacetate <=> Glyoxylate + L-Aspartate (R00373, EC 2.6.1.35). Catalysed by glycine---oxaloacetate transaminase: CFI11_05040.
- L-Glutamate <=> L-Glutamine. L-Glutamine + H2O <=> L-Glutamate + Ammonia (R00256, EC 3.5.1.2, 6.3.5.5). Catalysed by carbamoyl-phosphate synthase large subunit: CFI11_06880; carbamoyl-phosphate synthase small subunit: CFI11_14220; phosphoribosylformylglycinamidine synthase subunit PurQ / glutaminase: CFI11_12820.
- L-Glutamate <=> D-Glutamate (R00260, EC 5.1.1.3). Catalysed by glutamate racemase: murI (CFI11_13430).
- 2-Oxoglutarate <=> L-Glutamate. 2 L-Glutamate + NADP+ <=> L-Glutamine + 2-Oxoglutarate + NADPH + H+ (R00114, EC 1.4.1.13). Catalysed by glutamate synthase (NADPH) large chain: CFI11_23025; glutamate synthase (NADPH) small chain: CFI11_23045.
- L-Glutamate <=> (S)-1-Pyrroline-5-carboxylate. (S)-1-Pyrroline-5-carboxylate + NAD+ + 2 H2O <=> L-Glutamate + NADH + H+ (R00707, EC 1.2.1.88). Catalysed by RHH-type transcriptional regulator, proline utilization regulon repressor / proline dehydrogenase / delta 1-pyrroline-5-carboxylate dehydrogenase: CFI11_07930.
- 2-Oxoglutarate <=> L-Glutamate. L-Glutamate + NAD+ + H2O <=> 2-Oxoglutarate + Ammonia + NADH + H+ (R00243, EC 1.4.1.3). Catalysed by glutamate dehydrogenase (NAD(P)+): CFI11_08260.
- Glyoxylate <=> Glycolate. Glycolate + NADP+ <=> Glyoxylate + NADPH + H+ (R00465, EC 1.1.1.79). Catalysed by glyoxylate/hydroxypyruvate reductase: CFI11_03360.
- (4R)-4-Hydroxy-2-oxoglutarate <=> L-erythro-4-Hydroxyglutamate. L-erythro-4-Hydroxyglutamate + 2-Oxoglutarate <=> (4R)-4-Hydroxy-2-oxoglutarate + L-Glutamate (R05052, EC 2.6.1.1). Catalysed by aspartate aminotransferase: CFI11_16530; aspartate aminotransferase: CFI11_18265.
- L-erythro-4-Hydroxyglutamate <=> L-1-Pyrroline-3-hydroxy-5-carboxylate. L-1-Pyrroline-3-hydroxy-5-carboxylate + NAD+ + 2 H2O <=> L-erythro-4-Hydroxyglutamate + NADH + H+ (R04444, EC 1.2.1.88). Catalysed by RHH-type transcriptional regulator, proline utilization regulon repressor / proline dehydrogenase / delta 1-pyrroline-5-carboxylate dehydrogenase: CFI11_07930.
- L-erythro-4-Hydroxyglutamate <=> L-1-Pyrroline-3-hydroxy-5-carboxylate. L-1-Pyrroline-3-hydroxy-5-carboxylate + NADP+ + 2 H2O <=> L-erythro-4-Hydroxyglutamate + NADPH + H+ (R04445, EC 1.2.1.88). Catalysed by RHH-type transcriptional regulator, proline utilization regulon repressor / proline dehydrogenase / delta 1-pyrroline-5-carboxylate dehydrogenase: CFI11_07930.
- L-erythro-4-Hydroxyglutamate <=> L-4-Hydroxyglutamate semialdehyde. L-erythro-4-Hydroxyglutamate + NADH + H+ <=> L-4-Hydroxyglutamate semialdehyde + NAD+ + H2O (R05051, EC 1.2.1.88). Catalysed by RHH-type transcriptional regulator, proline utilization regulon repressor / proline dehydrogenase / delta 1-pyrroline-5-carboxylate dehydrogenase: CFI11_07930.
- (4R)-4-Hydroxy-2-oxoglutarate <=> L-erythro-4-Hydroxyglutamate. D-Aspartate + (4R)-4-Hydroxy-2-oxoglutarate <=> Oxaloacetate + L-erythro-4-Hydroxyglutamate (R05053, EC 2.6.1.21). Catalysed by D-alanine transaminase: CFI11_04085.
- Glyoxylate <=> Glycolate. Glycolate + Acceptor <=> Glyoxylate + Reduced acceptor (R00476, EC 1.1.99.14). Catalysed by glycolate dehydrogenase FAD-linked subunit: CFI11_18390; glycolate dehydrogenase FAD-binding subunit: CFI11_18385; glycolate dehydrogenase iron-sulfur subunit: CFI11_18375.
- L-Serine + Glyoxylate <=> Glycine + Hydroxypyruvate. L-Serine + Pyruvate <=> Hydroxypyruvate + L-Alanine (R00585, EC 2.6.1.51). Catalysed by alanine-glyoxylate transaminase / serine-glyoxylate transaminase / serine-pyruvate transaminase: CFI11_07840, CFI11_20825.
- Glycine <=> L-2-Amino-3-oxobutanoic acid. Acetyl-CoA + Glycine <=> CoA + L-2-Amino-3-oxobutanoic acid (R00371, EC 2.3.1.29). Catalysed by glycine C-acetyltransferase: CFI11_00970.
- Glycine <=> L-Threonine. L-Threonine <=> Glycine + Acetaldehyde (R00751, EC 4.1.2.48). Catalysed by threonine aldolase: CFI11_06650.
- L-Threonine <=> L-2-Amino-3-oxobutanoic acid. L-Threonine + NAD+ <=> L-2-Amino-3-oxobutanoic acid + NADH + H+ (R01465, EC 1.1.1.103). Catalysed by threonine 3-dehydrogenase: CFI11_00965.
- alpha-Aminopropiononitrile <=> Alanine. alpha-Aminopropiononitrile + 2 H2O <=> Alanine + Ammonia (R03542, EC 3.5.5.1). Catalysed by nitrilase: CFI11_09625.
- gamma-Amino-gamma-cyanobutanoate <=> Glutamate. gamma-Amino-gamma-cyanobutanoate + 2 H2O <=> Glutamate + Ammonia (R01887, EC 3.5.5.1). Catalysed by nitrilase: CFI11_09625.
- L-Aspartate <=> D-Aspartate (R00491, EC 5.1.1.13). Catalysed by aspartate racemase: CFI11_07290.
- Pyruvate <=> (S)-Lactate. (S)-Lactate + 2 Ferricytochrome c <=> Pyruvate + 2 Ferrocytochrome c + 2 H+ (R00196, EC 1.1.2.3). Catalysed by L-lactate dehydrogenase (cytochrome): lldD (CFI11_05940), CFI11_08390.
- Acetate <=> Acetyl adenylate. ATP + Acetate <=> Diphosphate + Acetyl adenylate (R00316, EC 6.2.1.1). Catalysed by acetyl-CoA synthetase: acs.
- Acetyl adenylate <=> Acetyl-CoA. Acetyl adenylate + CoA <=> AMP + Acetyl-CoA (R00236, EC 6.2.1.1). Catalysed by acetyl-CoA synthetase: acs.
- Acetaldehyde <=> Acetate. Acetaldehyde + NAD+ + H2O <=> Acetate + NADH + H+ (R00710, EC 1.2.1.3). Catalysed by aldehyde dehydrogenase (NAD+): CFI11_19175, CFI11_21365, CFI11_21475, CFI11_23620.
- Methylphosphonate <=> alpha-D-Ribose 1-methylphosphonate 5-triphosphate. ATP + Methylphosphonate <=> alpha-D-Ribose 1-methylphosphonate 5-triphosphate + Adenine (R10185, EC 2.7.8.37). Catalysed by alpha-D-ribose 1-methylphosphonate 5-triphosphate synthase subunit PhnL: phnL (CFI11_05440); alpha-D-ribose 1-methylphosphonate 5-triphosphate synthase subunit PhnI: CFI11_05420; alpha-D-ribose 1-methylphosphonate 5-triphosphate synthase subunit PhnH: CFI11_05415; alpha-D-ribose 1-methylphosphonate 5-triphosphate synthase subunit PhnG: phnG (CFI11_05410).
- alpha-D-Ribose 1-methylphosphonate 5-triphosphate <=> alpha-D-Ribose 1-methylphosphonate 5-phosphate. alpha-D-Ribose 1-methylphosphonate 5-triphosphate + H2O <=> alpha-D-Ribose 1-methylphosphonate 5-phosphate + Diphosphate (R10186, EC 3.6.1.63). Catalysed by alpha-D-ribose 1-methylphosphonate 5-triphosphate diphosphatase: CFI11_05455, CFI11_06750.
- alpha-D-Ribose 1-methylphosphonate 5-phosphate <=> alpha-D-Ribose 1,2-cyclic phosphate 5-phosphate. alpha-D-Ribose 1-methylphosphonate 5-phosphate + S-Adenosyl-L-methionine + Reduced acceptor <=> alpha-D-Ribose 1,2-cyclic phosphate 5-phosphate + Methane + L-Methionine + 5'-Deoxyadenosine + Acceptor (R10204, EC 4.7.1.1). Catalysed by alpha-D-ribose 1-methylphosphonate 5-phosphate C-P lyase: CFI11_05425.
- alpha-D-Ribose 1,2-cyclic phosphate 5-phosphate <=> D-Ribose 1,5-bisphosphate. alpha-D-Ribose 1,2-cyclic phosphate 5-phosphate + H2O <=> D-Ribose 1,5-bisphosphate (R10205, EC 3.1.4.55). Catalysed by phosphoribosyl 1,2-cyclic phosphate phosphodiesterase: CFI11_15555.
- D-Ribose 1,5-bisphosphate <=> 5-Phospho-alpha-D-ribose 1-diphosphate. D-Ribose 1,5-bisphosphate + ATP <=> 5-Phospho-alpha-D-ribose 1-diphosphate + ADP (R06836, EC 2.7.4.23). Catalysed by ribose 1,5-bisphosphokinase: phnN (CFI11_05445).
- Pyruvate <=> (R)-Lactate. (R)-Lactate + 2 Ferricytochrome c <=> Pyruvate + 2 Ferrocytochrome c + 2 H+ (R00197, EC 1.1.2.4). Catalysed by D-lactate dehydrogenase (cytochrome): CFI11_17880.
- Pyruvate <=> Acetyl-CoA. Pyruvate + CoA + NAD+ <=> Acetyl-CoA + CO2 + NADH + H+ (R00209, EC 1.2.1.104). Catalysed by pyruvate dehydrogenase E1 component subunit alpha: pdhA (CFI11_13655); pyruvate dehydrogenase E1 component subunit beta: CFI11_13660; dihydrolipoyl dehydrogenase: lpdA; pyruvate dehydrogenase E2 component (dihydrolipoyllysine-residue acetyltransferase): CFI11_13665.
- Pyruvate <=> L-Cysteine. L-Cysteine + H2O <=> Hydrogen sulfide + Pyruvate + Ammonia (R00782, EC 4.4.1.13). Catalysed by cysteine-S-conjugate beta-lyase: metC; cysteine-S-conjugate beta-lyase: CFI11_01985.
- L-Cystine <=> Thiocysteine. L-Cystine + H2O <=> Pyruvate + Ammonia + Thiocysteine (R02408, EC 4.4.1.13). Catalysed by cysteine-S-conjugate beta-lyase: metC; cysteine-S-conjugate beta-lyase: CFI11_01985.
- L-Cysteate <=> 3-Sulfopyruvate. L-Cysteate + 2-Oxoglutarate <=> 3-Sulfopyruvate + L-Glutamate (R02433, EC 2.6.1.1). Catalysed by aspartate aminotransferase: CFI11_16530; aspartate aminotransferase: CFI11_18265.
- L-Cysteate <=> Pyruvate. L-Cysteate + H2O <=> Pyruvate + HSO3- + Ammonia (R07634, EC 4.4.1.25). Catalysed by L-cysteate sulfo-lyase: CFI11_07285.
- Pyruvate <=> D-Alanine. D-Alanine + 2-Oxoglutarate <=> Pyruvate + D-Glutamate (R01148, EC 2.6.1.21). Catalysed by D-alanine transaminase: CFI11_04085.
- D-Alanine <=> D-Alanyl-D-alanine. ATP + 2 D-Alanine <=> ADP + Orthophosphate + D-Alanyl-D-alanine (R01150, EC 6.3.2.4). Catalysed by D-alanine-D-alanine ligase: CFI11_08490.
- D-Alanine <=> O-D-Alanyl-poly(ribitol phosphate). ATP + D-Alanine + Poly(ribitol phosphate) <=> AMP + Diphosphate + O-D-Alanyl-poly(ribitol phosphate) (R02718, EC 6.1.1.13). Catalysed by D-alanine--poly(phosphoribitol) ligase subunit 1: CFI11_00375, CFI11_00385.
- Pyruvate <=> D-Alanine. D-Amino acid + Pyruvate <=> 2-Oxo acid + D-Alanine (R01344, EC 2.6.1.21). Catalysed by D-alanine transaminase: CFI11_04085.
- Pyruvate <=> Mercaptopyruvate. Mercaptopyruvate + Thioredoxin <=> Hydrogen sulfide + Pyruvate + Thioredoxin disulfide (R03105, EC 2.8.1.2). Catalysed by thiosulfate/3-mercaptopyruvate sulfurtransferase: CFI11_18270.
- 3-Sulfinylpyruvate <=> 3-Sulfino-L-alanine. 3-Sulfino-L-alanine + 2-Oxoglutarate <=> 3-Sulfinylpyruvate + L-Glutamate (R02619, EC 2.6.1.1). Catalysed by aspartate aminotransferase: CFI11_16530; aspartate aminotransferase: CFI11_18265.
- L-Cysteine + [Enzyme]-cysteine <=> [Enzyme]-S-sulfanylcysteine. [Enzyme]-cysteine + L-Cysteine <=> [Enzyme]-S-sulfanylcysteine + L-Alanine (R07460, EC 2.8.1.7). Catalysed by cysteine desulfurase: CFI11_11300.
- Sulfoacetaldehyde <=> Acetyl phosphate. Sulfoacetaldehyde + Orthophosphate <=> Acetyl phosphate + Sulfite (R05651, EC 2.3.3.15). Catalysed by sulfoacetaldehyde acetyltransferase: xsc (CFI11_18005).
- Taurine <=> Sulfoacetaldehyde. Taurine + Pyruvate <=> Sulfoacetaldehyde + L-Alanine (R05652, EC 2.6.1.77). Catalysed by taurine-pyruvate aminotransferase: CFI11_17995.
- Mercaptopyruvate <=> L-Cysteine. L-Cysteine + 2-Oxoglutarate <=> Mercaptopyruvate + Glutamate (R00896, EC 2.6.1.1). Catalysed by aspartate aminotransferase: CFI11_16530; aspartate aminotransferase: CFI11_18265.
- Phosphoenolpyruvate <=> Pyruvate. Nucleoside triphosphate + Pyruvate <=> NDP + Phosphoenolpyruvate (R02320, EC 2.7.1.40). Catalysed by pyruvate kinase: pyk.
- Glycine + Glyoxylate <=> D-erythro-3-Hydroxyaspartate. D-erythro-3-Hydroxyaspartate <=> Glycine + Glyoxylate (R09718, EC 4.1.3.41). Catalysed by 3-hydroxy-D-aspartate aldolase: CFI11_05050.
- D-erythro-3-Hydroxyaspartate <=> Iminoaspartate. D-erythro-3-Hydroxyaspartate <=> Iminoaspartate + H2O (R13464, EC 4.2.1.184). Catalysed by (3S)-3-hydroxy-D-aspartate dehydratase: CFI11_05045.
- Glyoxylate <=> Glycolate. Glycolate + NAD+ <=> Glyoxylate + NADH + H+ (R00717, EC 1.1.1.26). Catalysed by glyoxylate reductase: CFI11_17890.
- 2-Oxoglutarate <=> Succinyl-CoA. 2-Oxoglutarate + CoA + NAD+ <=> Succinyl-CoA + CO2 + NADH + H+ (R08549, EC 1.2.1.105). Catalysed by 2-oxoglutarate dehydrogenase E1 component: CFI11_04305; dihydrolipoyl dehydrogenase: lpdA; 2-oxoglutarate dehydrogenase E2 component (dihydrolipoamide succinyltransferase): CFI11_04300.
- D-Glutamate <=> D-Glutamine. D-Glutamine + H2O <=> D-Glutamate + Ammonia (R01579, EC 3.5.1.2). Catalysed by phosphoribosylformylglycinamidine synthase subunit PurQ / glutaminase: CFI11_12820.
